Pyrimidine synthesis in Streptococcus agalactiae CCUG 37430
Subsystem of AGORA2 Streptococcus agalactiae CCUG 37430, a genome-scale metabolic model of Streptococcus agalactiae CCUG 37430, version 2.01. It holds 22 reactions and 20 genes.

reaction | equation | compartment | EC | gene rule | PMID
CBPS: Carbamoyl-Phosphate Synthase (Glutamine-Hydrolysing) | 2 ATP + L-glutamine + Water + Bicarbonate => 2 ADP + Carbamoyl phosphate + L-glutamate + 2 proton + hydrogenphosphate | cytosol | 6.3.5.5 | 1154810.3.1055_4.peg or 1154810.3.1056_1.peg or 1154810.3.1951_1.peg or 1154810.3.1952_4.peg | -
ASPCT: aspartate carbamoyltransferase | L-aspartate + Carbamoyl phosphate => N-Carbamoyl-L-aspartate + proton + hydrogenphosphate | cytosol | 2.1.3.2 | 1154810.3.1953_5.peg | -
DHORTS: Dihydroorotase | (S)-dihydroorotate + Water <=> N-Carbamoyl-L-aspartate + proton | cytosol | 3.5.2.3 | 1154810.3.1933_6.peg or 1154810.3.1954_6.peg | -
CTPS2: CTP Synthase (Glutamine) | ATP + L-glutamine + Water + UTP => ADP + CTP + L-glutamate + 2 proton + hydrogenphosphate | cytosol | 6.3.4.2 | 1154810.3.1829_19.peg | -
DHORDfum: Fumarate dependent DHORD | (S)-dihydroorotate + Fumarate => Orotate + Succinate | cytosol | 1.3.98.1 | 1154810.3.1306_9.peg | -
OROTPT: Orotidine-5-phosphate pyrophosphate phosphoribosyltransferase | Orotate + 5-Phospho-alpha-D-ribose 1-diphosphate => Orotidine 5-phosphate + Diphosphate | cytosol | 2.4.2.10 | 1154810.3.1955_13.peg | -
OMPDC: Orotidine-5-Phosphate Decarboxylase | proton + Orotidine 5-phosphate => Carbon dioxide + UMP | cytosol | 4.1.1.23 | 1154810.3.1956_14.peg | -
URIK1: Uridine Kinase (ATP:Uridine) | ATP + Uridine => ADP + proton + UMP | cytosol | 2.7.1.213, 2.7.1.48 | SAG0058_RS113300 or udk | -
URIK10: cytidine kinase (dCTP:Cytidine) | Cytidine + dCTP => CMP + dCDP + proton | cytosol | 2.7.1.48 | SAG0058_RS113300 | -
URIK11: cytidine kinase (dUTP:Cytidine) | Cytidine + dUTP => CMP + dUDP + proton | cytosol | 2.7.1.48 | SAG0058_RS113300 | -
URIK12: cytidine kinase (dATP:Cytidine) | Cytidine + dATP => CMP + dADP + proton | cytosol | 2.7.1.48 | SAG0058_RS113300 | -
URIK13: cytidine kinase (dGTP:Cytidine) | Cytidine + dGTP => CMP + dGDP + proton | cytosol | 2.7.1.48 | SAG0058_RS113300 | -
URIK14: cytidine kinase (dTTP:Cytidine) | Cytidine + dTTP => CMP + dTDP + proton | cytosol | 2.7.1.48 | SAG0058_RS113300 | -
URIK2: uridine kinase (GTP:Uridine) | GTP + Uridine => GDP + proton + UMP | cytosol | 2.7.1.48 | SAG0058_RS113300 or udk | -
URIK3: uridine kinase (ITP:Uridine) | ITP(3-) + Uridine => proton + IDP(3-) + UMP | cytosol | 2.7.1.48 | SAG0058_RS113300 or udk | -
URIK4: uridine kinase (UTP:Uridine) | Uridine + UTP => proton + UDP + UMP | cytosol | 2.7.1.48 | SAG0058_RS113300 | -
URIK5: uridine kinase (dCTP:Uridine) | dCTP + Uridine => dCDP + proton + UMP | cytosol | 2.7.1.48 | SAG0058_RS113300 | -
URIK6: uridine kinase (dUTP:Uridine) | dUTP + Uridine => dUDP + proton + UMP | cytosol | 2.7.1.48 | SAG0058_RS113300 | -
URIK7: uridine kinase (dATP:Uridine) | dATP + Uridine => dADP + proton + UMP | cytosol | 2.7.1.48 | SAG0058_RS113300 | -
URIK8: uridine kinase (dGTP:Uridine) | dGTP + Uridine => dGDP + proton + UMP | cytosol | 2.7.1.48 | SAG0058_RS113300 | -
URIK9: uridine kinase (dTTP:Uridine) | dTTP + Uridine => dTDP + proton + UMP | cytosol | 2.7.1.48 | SAG0058_RS113300 | -
YUMPS: yUMP synthetase | alpha-D-Ribose 5-phosphate + uracil <=> Water + Pseudouridine 5-phosphate | cytosol | 4.2.1.70 | (SAG0058_RS112280 and SAG0058_RS111855) or (SAG0058_RS115935 and unknown genes and (WP_001222207.1 or SAG0058_RS117430) and (SAG0058_RS120200 or SAG0058_RS113180)) | -